One subsystem of Methylocella (SergioBordel/ModelsMethanotrophs), a genome-scale metabolic model of an organism or community that the file does not name: 10 reactions and 5 genes.
The model file names no subsystems; reactions are grouped by the subsystem or pathway that their identifiers have in BiGG, VMH, KEGG or MetaCyc, so a group may be only a fragment of its pathway.

1. Hydorogen-peroxide:hydrogen-peroxide oxidoreductase, EC 1.11.1.21, 1.11.1.6
   4 O2 + 2 3-Hydroxyanthranilate <=> 2 H2O2 + 2 H+ + 2 O2- + Cinnavalininate  (cytosol_0)

2. 5-Hydroxykynurenamine decarboxy-lyase, EC 4.1.1.28
   CO2 + 5-Hydroxykynurenamine <=> H+ + 5-Hydroxykynurenine  (cytosol_0)
   Genes: 6666666_._455589_._peg_._2117 or 6666666_._455589_._peg_._1996

3. L-Tryptophan decarboxy-lyase, EC 4.1.1.105, 4.1.1.28
   L-Tryptophan + H+ => CO2 + Tryptamine  (cytosol_0)
   Genes: 6666666_._455589_._peg_._2117 or 6666666_._455589_._peg_._1996

4. L tryptophan indole lyase deaminating pyruvate forming, EC 4.1.99.1
   H2O + L-Tryptophan => NH3 + Pyruvate + indol  (cytosol_0)

5. rxn03366, EC 1.2.1.-
   H2O + NADP + 5-(2'-Formylethyl)-4,6-dihydroxypicolinate <=> NADPH + 2 H+ + 5-(2'-Carboxyethyl)-4,6-dihydroxypicolinate  (cytosol_0)
   Genes: 6666666_._455589_._peg_._4056

6. rxn03365, EC 1.2.1.-
   H2O + NAD + 5-(2'-Formylethyl)-4,6-dihydroxypicolinate <=> NADH + 2 H+ + 5-(2'-Carboxyethyl)-4,6-dihydroxypicolinate  (cytosol_0)
   Genes: 6666666_._455589_._peg_._4056

7. 3 indol 3 ylpyruvate carboxy lyase 2 indol 3 ylacetaldehyde forming, EC 4.1.1.43, 4.1.1.74
   H+ + Indolepyruvate => CO2 + Indoleacetaldehyde  (cytosol_0)

8. 5-Hydroxy-L-tryptophan decarboxy-lyase, EC 4.1.1.28
   H+ + 5-Hydroxy-L-tryptophan <=> CO2 + Serotonin  (cytosol_0)

9. 2 oxoadipate dehydrogenase complex, EC 1.2.4.2, 1.8.1.4, 2.3.1.61
   NAD + CoA + H+ + 2-Oxoadipate <=> NADH + CO2 + Glutaryl-CoA  (cytosol_0)
   Genes: 6666666_._455589_._peg_._2544 or 6666666_._455589_._peg_._3256

10. Indole-3-acetamide amidohydrolase, EC 3.5.1.4
   H2O + Indole-3-acetamide => NH3 + Indoleacetate  (cytosol_0)

Subsystem: Tryptophan metabolism